# Galactose metabolism - Tardiphaga sp. vice154
KEGG pathway tarv00052
Organism: Tardiphaga sp. vice154 (Prokaryotes > Bacteria > Alphaproteobacteria > Tardiphaga)
Genes are placed on KEGG's reference pathway by orthology. The organism may not use every step.
Only part of this genome's gene assignments is listed here.
Class: Metabolism > Carbohydrate metabolism

[Reactions]
- alpha-D-Glucose <=> alpha-D-Glucose 6-phosphate. ATP + alpha-D-Glucose <=> ADP + alpha-D-Glucose 6-phosphate (R01786, EC 2.7.1.2). Catalysed by glucokinase: glk (FIU28_00505).
